AGORA2 Aeromonas hydrophila 187: Glyoxylate and dicarboxylate metabolism
Organism: Aeromonas hydrophila 187
9 reactions and 21 genes.

1. 2-Hydroxy-3-oxoadipate glyoxylate-lyase (carboxylating)
   2-Hydroxy-3-oxoadipate + CO2 <-> 2-Oxoglutarate + glyoxylate + H+  (cytosol)
   Genes: F880_RS0120795 or WP_017783613.1

2. Glyoxylate Oxidase
   glyoxylate + H2O + NAD+ -> 2 H+ + NADH + oxalate(2-)  (cytosol)
   Genes: F880_RS0119615 or F880_RS0118410 or WP_026141145.1 or F880_RS0106140
   MetaNetX MNXR100304

3. Glyoxylate:NADP+ oxidoreductase (CoA-oxalylating)
   CoA + glyoxylate + NADP+ <-> NADPH + oxalyl-CoA  (cytosol)
   Genes: WP_050559358.1 or WP_017781968.1 or WP_017781961.1

4. Glyoxylate synthase, reversible, EC 2.3.3.9
   CoA + H+ + L-malate <-> Acetyl-CoA + glyoxylate + H2O  (cytosol)
   Genes: 1268077.3.2011_44.peg
   MetaNetX MNXR3388

5. Glycolate dehydrogenase (NAD), EC 1.1.1.26
   glyoxylate + H+ + NADH -> glycolate + NAD+  (cytosol)
   Genes: WP_017781581.1
   MetaNetX MNXR2759

6. (R)-3-Hydroxybutanoyl-CoA:NADP+ oxidoreductase
   (R)-3-hydroxybutanoyl-CoA(4-) + NADP+ <-> Acetoacetyl-CoA + H+ + NADPH  (cytosol)
   Genes: F880_RS0113180 or F880_RS0113180
   MetaNetX MNXR11014

7. Formate Dehydrogenase, EC 1.2.1.2
   Formate + NAD+ -> CO2 + NADH  (cytosol)
   Genes: F880_RS0100065 or (F880_RS0107195 or F880_RS0100060 or F880_RS0101950)
   Rhea 15988; KEGG R00519; MetaNetX MNXR99475

8. Glycerate Kinase, EC 2.7.1.165, 2.7.1.31
   ATP + D-glycerate -> D-Glycerate 2-phosphate + ADP + H+  (cytosol)
   Genes: WP_017782644.1 or F880_RS0106635 or WP_017781888.1 or F880_RS0112840
   KEGG R08572; MetaNetX MNXR100329

9. Phosphoglycolate Phosphatase, EC 3.1.3.18
   2-phosphonatoglycolate(3-) + H2O -> glycolate + phosphate  (cytosol)
   Genes: F880_RS0104105
   MetaNetX MNXR4193

Genes: F880_RS0120795, WP_017783613.1, F880_RS0113180, F880_RS0100065, F880_RS0107195, F880_RS0100060, F880_RS0101950, F880_RS0119615, F880_RS0118410, WP_026141145.1, F880_RS0106140, WP_050559358.1, WP_017781968.1, WP_017781961.1, 1268077.3.2011_44.peg, WP_017782644.1, F880_RS0106635, WP_017781888.1, F880_RS0112840, WP_017781581.1, F880_RS0104105